One subsystem of SRR9205843.asm1 (Gibbons-Lab/2021_microbiome_course_data), a genome-scale metabolic model of an organism or community that the file does not name: 3 reactions and 4 genes.
The model file names no subsystems; reactions are grouped by the subsystem or pathway that their identifiers have in BiGG, VMH, KEGG or MetaCyc, so a group may be only a fragment of its pathway.

1. Acid phosphatase (FMN), EC 3.1.3.102, 3.1.3.2
   FMN C17H19N4O9P + H2O -> Phosphate + Riboflavin C17H20N4O6  (cytosol)
   Genes: k141_122_26 or k141_68_8

2. GTP cyclohydrolase II
   GTP + 3 H2O -> 2 5 Diamino 6 hydroxy 4 5 phosphoribosylamino pyrimidine + Formate + 2 H+ + Diphosphate  (cytosol)
   Genes: k141_195_7

3. Diaminohydroxyphosphoribosylaminopyrimidine deaminase
   2 5 Diamino 6 hydroxy 4 5 phosphoribosylamino pyrimidine + H2O + H+ -> 5-Amino-6-(5'-phosphoribosylamino)uracil + Ammonium  (cytosol)
   Genes: k141_177_372

Subsystem: Riboflavin metabolism